28132.5 (emmamglass/PATHGENN): Selenocompound metabolism
Organism: Prevotella melaninogenica
5 reactions and 17 genes.
The model file names no subsystems; reactions are grouped by the subsystem or pathway that their identifiers have in BiGG, VMH, KEGG or MetaCyc, so a group may be only a fragment of its pathway.
The model names genes by KEGG entries, such as aar:Acear_2132. These are probably homologs, not this organism's own genes.

1. ATP:selenate adenylyltransferase, EC 2.7.7.4
   Selenate + ATP ⇌ PPi + Adenylylselenate  (cytosol)
   Genes: aar:Acear_2132 or nde:NIDE0411 or keu:S101446_01006 or azc:AZC_0928 or mfn:Ga0123462_0407 or swp:swp_1589 or fer:FNB15_04195

2. Selenocystathionine L-homocysteine-lyase (deaminating), EC 4.4.1.8
   Selenocystathionine + H2O ⇌ NH3 + Pyruvate + Selenohomocysteine  (cytosol)
   Genes: pmz:HMPREF0659_A5992

3. 5-methyltetrahydropteroyltri-L-glutamate:L-selenohomocysteine Se-methyltransferase, EC 2.1.1.13, 2.1.1.14
   5-Methyltetrahydropteroyltri-L-glutamate + Selenohomocysteine ⇌ Tetrahydropteroyltri-L-glutamate + Selenomethionine  (cytosol)
   Genes: pmz:HMPREF0659_A6783 or psac:PSM36_2810 or daa:AKL17_2636

4. Hydrogen selenide:NADP+ oxidoreductase, EC 1.8.1.-, 1.8.1.9
   3 NADPH + 4 H+ + Selenite ⇌ 3 H2O + 3 NADP + Selenide  (cytosol)
   Genes: tfa:BW733_11380 or pmz:HMPREF0659_A6627 or tnr:Thena_0898 or mhad:B586_16720 or mcb:Mycch_2458 or aeq:AEQU_1144

5. methaneselenol:NADP+ oxidoreductase, EC 1.8.1.9
   Methylselenic acid + 2 NADPH + 3 H+ ⇌ Methaneselenol + 2 H2O + 2 NADP  (cytosol)
   Genes: tfa:BW733_11380 or pmz:HMPREF0659_A6627 or tnr:Thena_0898 or mhad:B586_16720 or mcb:Mycch_2458 or aeq:AEQU_1144

Genes: aar:Acear_2132, nde:NIDE0411, keu:S101446_01006, azc:AZC_0928, mfn:Ga0123462_0407, swp:swp_1589, fer:FNB15_04195, pmz:HMPREF0659_A6783, psac:PSM36_2810, daa:AKL17_2636, pmz:HMPREF0659_A5992, tfa:BW733_11380, pmz:HMPREF0659_A6627, tnr:Thena_0898, mhad:B586_16720, mcb:Mycch_2458, aeq:AEQU_1144